Pathway: Biosynthesis of cofactors - Stutzerimonas frequens (part 2 of 2)
KEGG pathway psed01240
Organism: Stutzerimonas frequens (Prokaryotes > Bacteria > other Gammaproteobacteria > Stutzerimonas)
Projected from a reference pathway through KEGG orthologs, so not all of it need apply to this organism.
Only part of this genome's gene assignments is listed here.

[NAD biosynthesis, aspartate => quinolinate => NAD (module M00115, complete in this genome)]
3. Quinolinate => Nicotinate D-ribonucleotide. Nicotinate D-ribonucleotide + Diphosphate + CO2 <=> Quinolinate + 5-Phospho-alpha-D-ribose 1-diphosphate (R03348, EC 2.4.2.19). Catalysed by nicotinate-nucleotide pyrophosphorylase (carboxylating): DM292_01100.
4. Nicotinate D-ribonucleotide => Deamino-NAD+. ATP + Nicotinate D-ribonucleotide <=> Diphosphate + Deamino-NAD+ (R03005, EC 2.7.7.18). Catalysed by nicotinate-nucleotide adenylyltransferase: DM292_00370.
5. Deamino-NAD+ => NAD+. ATP + Deamino-NAD+ + Ammonia <=> AMP + Diphosphate + NAD+ (R00189, EC 6.3.1.5). Catalysed by NAD+ synthase: nadE (DM292_10315).

[Pantothenate biosynthesis, valine/L-aspartate => pantothenate (module M00119, complete in this genome)]
1. L-Valine <=> 3-Methyl-2-oxobutanoic acid. L-Valine + 2-Oxoglutarate <=> 3-Methyl-2-oxobutanoic acid + L-Glutamate (R01214, EC 2.6.1.42). Catalysed by branched-chain amino acid aminotransferase: DM292_00080.
2. 3-Methyl-2-oxobutanoic acid => 2-Dehydropantoate. 5,10-Methylenetetrahydrofolate + 3-Methyl-2-oxobutanoic acid + H2O <=> Tetrahydrofolate + 2-Dehydropantoate (R01226, EC 2.1.2.11). Catalysed by 3-methyl-2-oxobutanoate hydroxymethyltransferase: panB (DM292_02140).
3. 2-Dehydropantoate => (R)-Pantoate. (R)-Pantoate + NADP+ <=> 2-Dehydropantoate + NADPH + H+ (R02472, EC 1.1.1.169). Catalysed by 2-dehydropantoate 2-reductase: DM292_02880, DM292_09310.
4. New starting compound: L-Aspartate => beta-Alanine. L-Aspartate <=> beta-Alanine + CO2 (R00489, EC 4.1.1.11). Catalysed by aspartate 1-decarboxylase: DM292_02130.
5. (R)-Pantoate + beta-Alanine => Pantothenate. ATP + (R)-Pantoate + beta-Alanine <=> AMP + Diphosphate + Pantothenate (R02473, EC 6.3.2.1). Catalysed by pantoate--beta-alanine ligase: DM292_02135.

[Coenzyme A biosynthesis, pantothenate => CoA (module M00120, complete in this genome)]
1. Pantothenate => D-4'-Phosphopantothenate. ATP + Pantothenate <=> ADP + D-4'-Phosphopantothenate (R03018, EC 2.7.1.33). Catalysed by type III pantothenate kinase: DM292_15465.
2. D-4'-Phosphopantothenate => (R)-4'-Phosphopantothenoyl-L-cysteine. CTP + D-4'-Phosphopantothenate + L-Cysteine <=> CMP + Diphosphate + (R)-4'-Phosphopantothenoyl-L-cysteine (R04231, EC 6.3.2.5). Catalysed by phosphopantothenoylcysteine decarboxylase / phosphopantothenate---cysteine ligase: coaBC (DM292_16350).
3. (R)-4'-Phosphopantothenoyl-L-cysteine => Pantetheine 4'-phosphate. (R)-4'-Phosphopantothenoyl-L-cysteine <=> Pantetheine 4'-phosphate + CO2 (R03269, EC 4.1.1.36). Catalysed by phosphopantothenoylcysteine decarboxylase / phosphopantothenate---cysteine ligase: coaBC.
4. Pantetheine 4'-phosphate => Dephospho-CoA. ATP + Pantetheine 4'-phosphate <=> Diphosphate + Dephospho-CoA (R03035, EC 2.7.7.3). Catalysed by pantetheine-phosphate adenylyltransferase: DM292_20490.
5. Dephospho-CoA => CoA. ATP + Dephospho-CoA <=> ADP + CoA (R00130, EC 2.7.1.24). Catalysed by dephospho-CoA kinase: DM292_13985.

[Biotin biosynthesis, pimeloyl-ACP/CoA => biotin (module M00123, complete in this genome)]
1. Pimeloyl-[acyl-carrier protein] => 8-Amino-7-oxononanoate. Pimeloyl-[acyl-carrier protein] + L-Alanine <=> 8-Amino-7-oxononanoate + Acyl-carrier protein + CO2 (R10124, EC 2.3.1.47). Catalysed by 8-amino-7-oxononanoate synthase: bioF (DM292_00010).
2. New starting compound: Pimeloyl-CoA => 8-Amino-7-oxononanoate. Pimeloyl-CoA + L-Alanine <=> 8-Amino-7-oxononanoate + CoA + CO2 (R03210, EC 2.3.1.47). Catalysed by 8-amino-7-oxononanoate synthase: bioF.
3. 8-Amino-7-oxononanoate => 7,8-Diaminononanoate. S-Adenosyl-L-methionine + 8-Amino-7-oxononanoate <=> S-Adenosyl-4-methylthio-2-oxobutanoate + 7,8-Diaminononanoate (R03231, EC 2.6.1.62). Catalysed by adenosylmethionine---8-amino-7-oxononanoate aminotransferase: DM292_20780.
4. 7,8-Diaminononanoate => Dethiobiotin. ATP + 7,8-Diaminononanoate + CO2 <=> ADP + Orthophosphate + Dethiobiotin (R03182, EC 6.3.3.3). Catalysed by dethiobiotin synthetase: bioD (DM292_00025).
5. Dethiobiotin => Biotin. Dethiobiotin + Sulfur donor + 2 S-Adenosyl-L-methionine + 2 e- + 2 H+ <=> Biotin + 2 L-Methionine + 2 5'-Deoxyadenosine (R01078, EC 2.8.1.6). Catalysed by biotin synthase: bioB (DM292_00005).

[Molybdenum cofactor biosynthesis, GTP => molybdenum cofactor (module M00880, complete in this genome)]
1. GTP => (8S)-3',8-Cyclo-7,8-dihydroguanosine 5'-triphosphate. GTP + S-Adenosyl-L-methionine + Reduced acceptor <=> (8S)-3',8-Cyclo-7,8-dihydroguanosine 5'-triphosphate + 5'-Deoxyadenosine + L-Methionine + Acceptor (R09394, EC 4.1.99.22). Catalysed by GTP 3',8-cyclase: moaA (DM292_10190), moaA (DM292_14755).
2. (8S)-3',8-Cyclo-7,8-dihydroguanosine 5'-triphosphate => Precursor Z. (8S)-3',8-Cyclo-7,8-dihydroguanosine 5'-triphosphate + H2O <=> Precursor Z + Diphosphate (R11372, EC 4.6.1.17). Catalysed by cyclic pyranopterin monophosphate synthase: moaC (DM292_13425).
3. Precursor Z => Molybdopterin. Precursor Z + 2 Thiocarboxy-[sulfur-carrier protein] <=> Molybdopterin + 2 Sulfur-carrier protein (R09395, EC 2.8.1.12). Catalysed by molybdopterin synthase catalytic subunit: DM292_13415.
4. Molybdopterin => Adenylated molybdopterin. ATP + Molybdopterin <=> Diphosphate + Adenylated molybdopterin (R09726, EC 2.7.7.75). Catalysed by molybdopterin adenylyltransferase: moaB (DM292_14750).
5. Adenylated molybdopterin => Molybdoenzyme molybdenum cofactor. Adenylated molybdopterin + Molybdate <=> Molybdoenzyme molybdenum cofactor + AMP + H2O (R09735, EC 2.10.1.1). Catalysed by molybdopterin molybdotransferase: DM292_14745.

[Adenine ribonucleotide biosynthesis, IMP => ADP,ATP (module M00049, complete in this genome)]
1. IMP => N6-(1,2-Dicarboxyethyl)-AMP. GTP + IMP + L-Aspartate <=> GDP + Orthophosphate + N6-(1,2-Dicarboxyethyl)-AMP (R01135, EC 6.3.4.4). Catalysed by adenylosuccinate synthase: DM292_00950.
2. N6-(1,2-Dicarboxyethyl)-AMP => AMP. N6-(1,2-Dicarboxyethyl)-AMP <=> Fumarate + AMP (R01083, EC 4.3.2.2). Catalysed by adenylosuccinate lyase: DM292_07850.
3. AMP => ADP. ATP + AMP <=> 2 ADP (R00127, EC 2.7.4.3). Catalysed by adenylate kinase: DM292_04995.
4. ADP => ATP. ATP + NDP <=> ADP + Nucleoside triphosphate (R00331, EC 2.7.4.6). Catalysed by nucleoside-diphosphate kinase: DM292_03460.

[Lipoic acid biosynthesis, plants and bacteria, octanoyl-ACP => dihydrolipoyl-E2/H (module M00881, complete in this genome)]
1. Octanoyl-[acp] => [Lipoyl-carrier protein E2]-N6-octanoyl-L-lysine. Octanoyl-[acp] + Lipoyl-carrier protein E2 <=> [Lipoyl-carrier protein E2]-N6-octanoyl-L-lysine + Acyl-carrier protein (R12427, EC 2.3.1.181). Catalysed by lipoyl(octanoyl) transferase: DM292_00415.
2. [Lipoyl-carrier protein E2]-N6-octanoyl-L-lysine => Enzyme N6-(dihydrolipoyl)lysine. [Lipoyl-carrier protein E2]-N6-octanoyl-L-lysine + [Fe-S] cluster scaffold protein carrying a [4Fe-4S]2+ cluster + 2 S-Adenosyl-L-methionine + 2 Reduced [2Fe-2S] ferredoxin + 8 H+ <=> Enzyme N6-(dihydrolipoyl)lysine + [Fe-S] cluster scaffold protein + 2 Hydrogen sulfide + 4 Fe2+ + 2 L-Methionine + 2 5'-Deoxyadenosine + 2 Oxidized [2Fe-2S] ferredoxin (R12423, EC 2.8.1.8). Catalysed by lipoyl synthase: lipA (DM292_00420).
3. From the substrate of step 1: Octanoyl-[acp] => [Glycine cleavage system H]-N6-octanoyl-L-lysine. Octanoyl-[acp] + Glycine cleavage system H <=> [Glycine cleavage system H]-N6-octanoyl-L-lysine + Acyl-carrier protein (R12428, EC 2.3.1.181). Catalysed by lipoyl(octanoyl) transferase: DM292_00415.
4. [Glycine cleavage system H]-N6-octanoyl-L-lysine => Dihydrolipoylprotein. [Glycine cleavage system H]-N6-octanoyl-L-lysine + [Fe-S] cluster scaffold protein carrying a [4Fe-4S]2+ cluster + 2 S-Adenosyl-L-methionine + 2 Reduced [2Fe-2S] ferredoxin + 8 H+ <=> Dihydrolipoylprotein + [Fe-S] cluster scaffold protein + 2 Hydrogen sulfide + 4 Fe2+ + 2 L-Methionine + 2 5'-Deoxyadenosine + 2 Oxidized [2Fe-2S] ferredoxin (R12424, EC 2.8.1.8). Catalysed by lipoyl synthase: lipA.

[Glutathione biosynthesis, glutamate => glutathione (module M00118, complete in this genome)]
1. L-Glutamate => gamma-L-Glutamyl-L-cysteine. ATP + L-Glutamate + L-Cysteine <=> ADP + Orthophosphate + gamma-L-Glutamyl-L-cysteine (R00894, EC 6.3.2.2). Catalysed by glutamate---cysteine ligase: DM292_17400.
2. gamma-L-Glutamyl-L-cysteine => Glutathione. ATP + gamma-L-Glutamyl-L-cysteine + Glycine <=> ADP + Orthophosphate + Glutathione (R00497, EC 6.3.2.3). Catalysed by glutathione synthase: DM292_20730.

[Thiamine biosynthesis, prokaryotes, AIR (+ DXP/glycine) => TMP/TPP (module M00895, partly present)]
1. Sulfur-carrier protein => Adenylyl-[sulfur-carrier protein]. Reaction R07459.
2. Adenylyl-[sulfur-carrier protein] => Thiocarboxy-[sulfur-carrier protein]. [Enzyme]-S-sulfanylcysteine + Adenylyl-[sulfur-carrier protein] + Reduced acceptor <=> AMP + Thiocarboxy-[sulfur-carrier protein] + [Enzyme]-cysteine + Acceptor (R07461, EC 2.8.1.4). Catalysed by tRNA uracil 4-sulfurtransferase: DM292_16965.
3. New starting compound: Glycine => Iminoglycine. Glycine + Oxygen <=> Iminoglycine + Hydrogen peroxide (R07463, EC 1.4.3.19). Catalysed by glycine oxidase: thiO (DM292_14410).
4. 1-Deoxy-D-xylulose 5-phosphate + Iminoglycine + Thiocarboxy-[sulfur-carrier protein] => 2-[(2R,5Z)-2-Carboxy-4-methylthiazol-5(2H)-ylidene]ethyl phosphate. 1-Deoxy-D-xylulose 5-phosphate + Iminoglycine + Thiocarboxy-[sulfur-carrier protein] <=> 2-[(2R,5Z)-2-Carboxy-4-methylthiazol-5(2H)-ylidene]ethyl phosphate + Sulfur-carrier protein + 2 H2O (R10247, EC 2.8.1.10). Catalysed by thiazole synthase: DM292_20585.
5. 2-[(2R,5Z)-2-Carboxy-4-methylthiazol-5(2H)-ylidene]ethyl phosphate => 2-(2-Carboxy-4-methylthiazol-5-yl)ethyl phosphate. Reaction R09977.
6. New starting compound: Aminoimidazole ribotide => 4-Amino-2-methyl-5-(phosphooxymethyl)pyrimidine. Aminoimidazole ribotide + S-Adenosyl-L-methionine <=> 4-Amino-2-methyl-5-(phosphooxymethyl)pyrimidine + 5'-Deoxyadenosine + L-Methionine + Formate + CO (R03472, EC 4.1.99.17). Catalysed by phosphomethylpyrimidine synthase: DM292_00205.
7. 4-Amino-2-methyl-5-(phosphooxymethyl)pyrimidine => 4-Amino-5-hydroxymethyl-2-methylpyrimidine diphosphate. ATP + 4-Amino-2-methyl-5-(phosphooxymethyl)pyrimidine <=> ADP + 4-Amino-5-hydroxymethyl-2-methylpyrimidine diphosphate (R04509, EC 2.7.4.7). Catalysed by hydroxymethylpyrimidine/phosphomethylpyrimidine kinase: DM292_00510.
8. 4-Amino-5-hydroxymethyl-2-methylpyrimidine diphosphate + 2-(2-Carboxy-4-methylthiazol-5-yl)ethyl phosphate => Thiamin monophosphate. 4-Amino-5-hydroxymethyl-2-methylpyrimidine diphosphate + 2-(2-Carboxy-4-methylthiazol-5-yl)ethyl phosphate <=> Thiamin monophosphate + Diphosphate + CO2 (R10712, EC 2.5.1.3). Catalysed by thiamine-phosphate pyrophosphorylase: DM292_00505.
9. Thiamin monophosphate => Thiamin diphosphate. ATP + Thiamin monophosphate <=> ADP + Thiamin diphosphate (R00617, EC 2.7.4.16). Catalysed by thiamine-monophosphate kinase: thiL (DM292_15080).

[De novo pyrimidine biosynthesis, glutamine (+ PRPP) => UMP (module M00051, partly present)]
1. L-Glutamine => Carbamoyl phosphate. 2 ATP + L-Glutamine + HCO3- + H2O <=> 2 ADP + Orthophosphate + L-Glutamate + Carbamoyl phosphate (R00575, EC 6.3.5.5). Catalysed by carbamoyl-phosphate synthase large subunit: carB (DM292_02005); carbamoyl-phosphate synthase small subunit: DM292_02000.
2. Carbamoyl phosphate => N-Carbamoyl-L-aspartate. Carbamoyl phosphate + L-Aspartate <=> Orthophosphate + N-Carbamoyl-L-aspartate (R01397, EC 2.1.3.2). Catalysed by aspartate carbamoyltransferase catalytic subunit: pyrB (DM292_20705).
3. N-Carbamoyl-L-aspartate => (S)-Dihydroorotate. (S)-Dihydroorotate + H2O <=> N-Carbamoyl-L-aspartate (R01993, EC 3.5.2.3). Catalysed by dihydroorotase: DM292_13270, DM292_20700.
4. (S)-Dihydroorotate => Orotate. (S)-Dihydroorotate + Quinone <=> Orotate + Hydroquinone (R01868, EC 1.3.5.2). Catalysed by dihydroorotate dehydrogenase: DM292_06885, DM292_09040.
5. Orotate + 5-Phospho-alpha-D-ribose 1-diphosphate => Orotidine 5'-phosphate. Orotidine 5'-phosphate + Diphosphate <=> Orotate + 5-Phospho-alpha-D-ribose 1-diphosphate (R01870, EC 2.4.2.10). Catalysed by orotate phosphoribosyltransferase: DM292_16380.
6. Orotidine 5'-phosphate => UMP. Orotidine 5'-phosphate <=> UMP + CO2 (R00965, EC 4.1.1.23). Catalysed by orotidine-5'-phosphate decarboxylase: DM292_05770.

[C1-unit interconversion, prokaryotes (module M00140, partly present)]
1. Tetrahydrofolate => 5,10-Methylenetetrahydrofolate. 5,10-Methylenetetrahydrofolate + Glycine + H2O <=> Tetrahydrofolate + L-Serine (R00945, EC 2.1.2.1). Catalysed by glycine hydroxymethyltransferase: glyA (DM292_14595).
2. 5,10-Methylenetetrahydrofolate <=> 5,10-Methenyltetrahydrofolate. 5,10-Methylenetetrahydrofolate + NADP+ <=> 5,10-Methenyltetrahydrofolate + NADPH (R01220, EC 1.5.1.5). Catalysed by methylenetetrahydrofolate dehydrogenase (NADP+) / methenyltetrahydrofolate cyclohydrolase: DM292_09160.
3. 5,10-Methenyltetrahydrofolate <=> 10-Formyltetrahydrofolate. 5,10-Methenyltetrahydrofolate + H2O <=> 10-Formyltetrahydrofolate + H+ (R01655, EC 3.5.4.9). Catalysed by methylenetetrahydrofolate dehydrogenase (NADP+) / methenyltetrahydrofolate cyclohydrolase: DM292_09160.
4. 10-Formyltetrahydrofolate => Tetrahydrofolate. Reaction R00943.

[Further reactions]
* Cobyrinate => Cob(II)yrinate a,c diamide. Cobyrinate + 2 L-Glutamine + 2 ATP + 2 H2O <=> Cob(II)yrinate a,c diamide + 2 L-Glutamate + 2 ADP + 2 Orthophosphate (R05815, EC 6.3.5.11). Catalysed by cobyrinic acid a,c-diamide synthase: DM292_12725.
* 1,4-Dihydroxy-2-naphthoyl-CoA => 1,4-Dihydroxy-2-naphthoate. 1,4-Dihydroxy-2-naphthoyl-CoA + H2O <=> 1,4-Dihydroxy-2-naphthoate + CoA (R07262, EC 3.1.2.28). Catalysed by 1,4-dihydroxy-2-naphthoyl-CoA hydrolase: DM292_10000.
* Hydrogenobyrinate => Hydrogenobyrinate a,c diamide. Hydrogenobyrinate + 2 L-Glutamine + 2 ATP + 2 H2O <=> Hydrogenobyrinate a,c diamide + 2 Orthophosphate + 2 L-Glutamate + 2 ADP (R05224, EC 6.3.5.9). Catalysed by cobyrinic acid a,c-diamide synthase: DM292_12725.
* Demethylmenaquinol => Menaquinol. Demethylmenaquinol + S-Adenosyl-L-methionine <=> Menaquinol + S-Adenosyl-L-homocysteine (R09736, EC 2.1.1.163). Catalysed by demethylmenaquinone methyltransferase / 2-methoxy-6-polyprenyl-1,4-benzoquinol methylase: DM292_17050.
* Coproporphyrin III => Fe-coproporphyrin III. Fe-coproporphyrin III + 2 H+ <=> Coproporphyrin III + Fe2+ (R11329, EC 4.99.1.9). Catalysed by protoporphyrin/coproporphyrin ferrochelatase: DM292_09610.
* Glycine => 5-Aminolevulinate. Succinyl-CoA + Glycine <=> 5-Aminolevulinate + CoA + CO2 (R00830, EC 2.3.1.37). Catalysed by 5-aminolevulinate synthase: hemA (DM292_07160).
* D-Glucose 1-phosphate => UDP-glucose. UTP + D-Glucose 1-phosphate <=> Diphosphate + UDP-glucose (R00289, EC 2.7.7.9). Catalysed by UTP--glucose-1-phosphate uridylyltransferase: galU (DM292_08810).
* 8-Amino-7-(carboxyamino)nonanoate => Dethiobiotin. 8-Amino-7-(carboxyamino)nonanoate + ATP <=> Dethiobiotin + ADP + Orthophosphate (R12934, EC 6.3.3.3). Catalysed by dethiobiotin synthetase: bioD.
* Siroheme => 12,18-Didecarboxysiroheme. Siroheme <=> 12,18-Didecarboxysiroheme + 2 CO2 (R12000, EC 4.1.1.111). Catalysed by siroheme decarboxylase: DM292_01545, DM292_01550, DM292_01555, DM292_01560.
* Chorismate => 4-Amino-4-deoxychorismate. Chorismate + L-Glutamine <=> 4-Amino-4-deoxychorismate + L-Glutamate (R01716, EC 2.6.1.85). Catalysed by para-aminobenzoate synthetase component I: pabB (DM292_09290).
* 4-Amino-4-deoxychorismate => 4-Aminobenzoate. 4-Amino-4-deoxychorismate <=> 4-Aminobenzoate + Pyruvate (R05553, EC 4.1.3.38). Catalysed by 4-amino-4-deoxychorismate lyase: DM292_05660.
* Phylloquinone => Phylloquinol. Phylloquinone + NADH + H+ <=> Phylloquinol + NAD+ (R03816, EC 1.6.5.2). Catalysed by NAD(P)H dehydrogenase (quinone): DM292_11440; NAD(P)H dehydrogenase (quinone): DM292_04600, DM292_05110.
* Heme => Heme O. Heme + H2O + trans,trans-Farnesyl diphosphate <=> Heme O + Diphosphate (R07411, EC 2.5.1.141). Catalysed by heme o synthase: DM292_19345.
* Heme O => Heme A. Heme O + H2O + 2 Acceptor <=> Heme A + 2 Reduced acceptor (R07412, EC 1.17.99.9). Catalysed by heme a synthase: DM292_19350.
* GTP => 7,8-Dihydroneopterin 3'-triphosphate. GTP + H2O <=> 7,8-Dihydroneopterin 3'-triphosphate + Formate (R00424, EC 3.5.4.16). Catalysed by GTP cyclohydrolase IA: folE.
* 7,8-Dihydroneopterin 3'-triphosphate => 6-Pyruvoyltetrahydropterin. 7,8-Dihydroneopterin 3'-triphosphate <=> 6-Pyruvoyltetrahydropterin + Triphosphate (R04286, EC 4.2.3.12). Catalysed by 6-pyruvoyltetrahydropterin/6-carboxytetrahydropterin synthase: queD (DM292_07805).
* 4-Methyl-5-(2-phosphooxyethyl)thiazole + 4-Amino-5-hydroxymethyl-2-methylpyrimidine diphosphate => Thiamin monophosphate. 4-Amino-5-hydroxymethyl-2-methylpyrimidine diphosphate + 4-Methyl-5-(2-phosphooxyethyl)thiazole <=> Diphosphate + Thiamin monophosphate (R03223, EC 2.5.1.3). Catalysed by thiamine-phosphate pyrophosphorylase: DM292_00505.
* Menaquinone => Menaquinol. Menaquinone + H+ + NADH <=> Menaquinol + NAD+ (R02964, EC 1.6.5.2). Catalysed by NAD(P)H dehydrogenase (quinone): DM292_11440; NAD(P)H dehydrogenase (quinone): DM292_04600, DM292_05110.
* NAD+ => NADP+. ATP + NAD+ <=> ADP + NADP+ (R00104, EC 2.7.1.23). Catalysed by NAD+ kinase: DM292_06740.
* Dihydrofolate <=> Folate. Dihydrofolate + NAD+ <=> Folate + NADH + H+ (R02235, EC 1.5.1.3). Catalysed by dihydrofolate reductase: DM292_20420.
* Folate => Tetrahydrofolate. Tetrahydrofolate + 2 NAD+ <=> Folate + 2 NADH + 2 H+ (R00937, EC 1.5.1.3). Catalysed by dihydrofolate reductase: DM292_20420.
* Tetrahydrofolate <=> THF-L-glutamate. ATP + Tetrahydrofolate + L-Glutamate <=> ADP + Orthophosphate + THF-L-glutamate (R00942, EC 6.3.2.17). Catalysed by dihydrofolate synthase / folylpolyglutamate synthase: DM292_10655.
* Folate => Tetrahydrofolate. Tetrahydrofolate + 2 NADP+ <=> Folate + 2 NADPH + 2 H+ (R00940, EC 1.5.1.3). Catalysed by dihydrofolate reductase: DM292_20420.
* Dihydrofolate <=> Folate. Dihydrofolate + NADP+ <=> Folate + NADPH + H+ (R02236, EC 1.5.1.3). Catalysed by dihydrofolate reductase: DM292_20420.
* 4-Amino-5-hydroxymethyl-2-methylpyrimidine => 4-Amino-2-methyl-5-(phosphooxymethyl)pyrimidine. ATP + 4-Amino-5-hydroxymethyl-2-methylpyrimidine <=> ADP + 4-Amino-2-methyl-5-(phosphooxymethyl)pyrimidine (R03471, EC 2.7.1.49). Catalysed by hydroxymethylpyrimidine/phosphomethylpyrimidine kinase: DM292_00510.
* Enzyme N6-(dihydrolipoyl)lysine <=> Enzyme N6-(lipoyl)lysine. Enzyme N6-(dihydrolipoyl)lysine + NAD+ <=> Enzyme N6-(lipoyl)lysine + NADH + H+ (R07618, EC 1.8.1.4). Catalysed by dihydrolipoyl dehydrogenase: lpdA (DM292_10095).
* L-Methionine => S-Adenosyl-L-methionine. Orthophosphate + Diphosphate + S-Adenosyl-L-methionine <=> ATP + L-Methionine + H2O (R00177, EC 2.5.1.6). Catalysed by S-adenosylmethionine synthetase: DM292_20865.
* Nicotinamide => Nicotinate. Nicotinamide + H2O <=> Nicotinate + Ammonia (R01268, EC 3.5.1.19). Catalysed by nicotinamidase/pyrazinamidase: DM292_11250.
* Nicotinate => Nicotinate D-ribonucleotide. Nicotinate D-ribonucleotide + Diphosphate + ADP + Orthophosphate <=> Nicotinate + 5-Phospho-alpha-D-ribose 1-diphosphate + ATP + H2O + H+ (R01724, EC 6.3.4.21). Catalysed by nicotinate phosphoribosyltransferase: pncB (DM292_03030).
* Cob(I)alamin => Cobamide coenzyme. ATP + Cob(I)alamin <=> Triphosphate + Cobamide coenzyme (R01492, EC 2.5.1.17). Catalysed by cob(I)alamin adenosyltransferase: DM292_02870; cob(I)alamin adenosyltransferase: cobO.
* 3-(4-Hydroxyphenyl)pyruvate => Homogentisate. 3-(4-Hydroxyphenyl)pyruvate + Oxygen <=> Homogentisate + CO2 (R02521, EC 1.13.11.27). Catalysed by 4-hydroxyphenylpyruvate dioxygenase: hppD (DM292_14925).
* L-Cysteine => [Enzyme]-S-sulfanylcysteine. [Enzyme]-cysteine + L-Cysteine <=> [Enzyme]-S-sulfanylcysteine + L-Alanine (R07460, EC 2.8.1.7). Catalysed by cysteine desulfurase: DM292_03425.
* Reduced FMN => Dimethylbenzimidazole. Reduced FMN + Oxygen <=> Dimethylbenzimidazole + D-Erythrose 4-phosphate + H2O (R09083, EC 1.13.11.79). Catalysed by 5,6-dimethylbenzimidazole synthase: bluB (DM292_12720).
* 7,8-Dihydrobiopterin => Tetrahydrobiopterin. Tetrahydrobiopterin + NADP+ <=> 7,8-Dihydrobiopterin + NADPH + H+ (R11765, EC 1.5.1.3). Catalysed by dihydrofolate reductase: DM292_20420.
* THF-polyglutamate <=> THF-polyglutamate. ATP + THF-polyglutamate(n) + L-Glutamate <=> ADP + Orthophosphate + THF-polyglutamate(n+1) (R04241, EC 6.3.2.17). Catalysed by dihydrofolate synthase / folylpolyglutamate synthase: DM292_10655.

[Modules complete in this genome]
* Riboflavin biosynthesis, plants and bacteria, GTP => riboflavin/FMN/FAD (M00125)
* Tetrahydrofolate biosynthesis, GTP => THF (M00126)
* Adenine ribonucleotide biosynthesis, IMP => ADP,ATP (M00049)
* Pyrimidine ribonucleotide biosynthesis, UMP => UDP/UTP,CDP/CTP (M00052)
* NAD biosynthesis, aspartate => quinolinate => NAD (M00115)
* Ubiquinone biosynthesis, prokaryotes, chorismate (+ polyprenyl-PP) => ubiquinol (M00117)
* Glutathione biosynthesis, glutamate => glutathione (M00118)
* Pantothenate biosynthesis, valine/L-aspartate => pantothenate (M00119)
* Coenzyme A biosynthesis, pantothenate => CoA (M00120)
* Heme biosynthesis, plants and bacteria, glutamate => heme (M00121)
* Cobalamin biosynthesis, cobyrinate a,c-diamide => cobalamin (M00122)
* Biotin biosynthesis, pimeloyl-ACP/CoA => biotin (M00123)
* Pyridoxal phosphate biosynthesis, erythrose-4P => pyridoxal-P (M00124)
* Pimeloyl-ACP biosynthesis, BioC-BioH pathway, malonyl-ACP => pimeloyl-ACP (M00572)
* Siroheme biosynthesis, glutamyl-tRNA => siroheme (M00846)
* Lipoic acid biosynthesis, plants and bacteria, octanoyl-ACP => dihydrolipoyl-E2/H (M00881)
* Molybdenum cofactor biosynthesis, GTP => molybdenum cofactor (M00880)
